adenine and adenosine salvage III in an organism or community that the file does not name
Subsystem of BL7 (wtscott31/megasphaera-mjr8396c-gem), a genome-scale metabolic model of an organism or community that the file does not name. It holds 13 reactions and 3 genes.

reaction | equation | compartment | EC | gene rule | PMID
rxn01137_c0: Adenosine aminohydrolase | H2O + H+ + Adenosine → NH3 + Inosine | cytosol | 3.5.4.4 | - | -
rxn01358_c0: inosine:phosphate alpha-D-ribosyltransferase | Phosphate + Inosine ⇌ Ribose 1-phosphate + HYXN | cytosol | 2.4.2.1 | APHX01000023_1_32 or APHX01000023_1_70 | -
rxn01985_c0: Deoxyinosine:orthophosphate ribosyltransferase | Phosphate + Deoxyinosine ⇌ deoxyribose-1-phosphate + HYXN | cytosol | 2.4.2.2, 2.4.2.4 | APHX01000023_1_32 or APHX01000023_1_70 or APHX01000074_1_10 | -
rxn01446_c0: Deoxyguanosine:orthophosphate ribosyltransferase | Phosphate + Deoxyguanosine ⇌ deoxyribose-1-phosphate + Guanine | cytosol | 2.4.2.2, 2.4.2.4 | APHX01000023_1_32 or APHX01000023_1_70 or APHX01000074_1_10 | -
rxn01548_c0: guanosine:phosphate alpha-D-ribosyltransferase | Phosphate + Guanosine ⇌ Ribose 1-phosphate + Guanine | cytosol | 2.4.2.1 | APHX01000023_1_32 or APHX01000023_1_70 | -
rxn01138_c0: Adenosine:phosphate alpha-D-ribosyltransferase | Phosphate + Adenosine ⇌ Ribose 1-phosphate + Adenine | cytosol | 2.4.2.1 | APHX01000023_1_32 or APHX01000023_1_70 | -
rxn01859_c0: Deoxyadenosine:orthophosphate ribosyltransferase | Phosphate + Deoxyadenosine ⇌ Adenine + deoxyribose-1-phosphate | cytosol | 2.4.2.1 | APHX01000023_1_32 or APHX01000023_1_70 | -
rxn01799_c0: deoxyuridine:orthophosphate 2-deoxy-D-ribosyltransferase | Phosphate + Deoxyuridine ⇌ Uracil + deoxyribose-1-phosphate | cytosol | 2.4.2.2, 2.4.2.4 | APHX01000023_1_32 or APHX01000023_1_70 or APHX01000074_1_10 | -
rxn01684_c0: purine-nucleoside:phosphate ribosyltransferase | Phosphate + Nebularine ⇌ Ribose 1-phosphate + Purine | cytosol | 2.4.2.1 | APHX01000023_1_32 or APHX01000023_1_70 | -
rxn01646_c0: N-Ribosylnicotinamide:orthophosphate ribosyltransferase | Phosphate + N-Ribosylnicotinamide → H+ + Ribose 1-phosphate + Nicotinamide | cytosol | 2.4.2.1 | APHX01000023_1_32 or APHX01000023_1_70 | -
rxn01647_c0: Nicotinate D-ribonucleoside:orthophosphate ribosyltransferase | Phosphate + Nicotinate D-ribonucleoside → H+ + Ribose 1-phosphate + Niacin | cytosol | 2.4.2.1 | APHX01000023_1_32 or APHX01000023_1_70 | -
rxn01649_c0: Xanthosine:orthophosphate ribosyltransferase | Phosphate + Xanthosine → Ribose 1-phosphate + XAN | cytosol | 2.4.2.1 | APHX01000023_1_32 or APHX01000023_1_70 | -
rxn01858_c0: Deoxyadenosine aminohydrolase | H2O + H+ + Deoxyadenosine → NH3 + Deoxyinosine | cytosol | 3.5.4.4 | - | -

Genes: APHX01000023_1_32, APHX01000023_1_70, APHX01000074_1_10